One subsystem of Model Exported from COBRA Toolbox (zimmmermann-kogadeeva-group/GEMsembler), a genome-scale metabolic model of Lactiplantibacillus plantarum WCFS1: 4 reactions and 4 genes.

1. mevalonate kinase, EC 2.7.1.36
   ATP + R Mevalonate → R 5 Phosphomevalonate + ADP + H  (cytosol)
   Genes: COBRAProtein206 [lp_1735]

2. phosphomevalonate kinase, EC 2.7.4.2
   R 5 Phosphomevalonate + ATP → R 5 Diphosphomevalonate + ADP  (cytosol)
   Genes: COBRAProtein29 [lp_1733]

3. diphosphomevalonate decarboxylase, EC 4.1.1.33
   R 5 Diphosphomevalonate + ATP → ADP + CO2 + Isopentenyl diphosphate + Phosphate  (cytosol)
   Genes: COBRAProtein178 [lp_1734]

4. Hydroxymethylglutaryl CoA reductase, EC 1.1.1.34
   Coenzyme A + R Mevalonate + 2 Nicotinamide adenine dinucleotide phosphate ⇌ 2 H + Hydroxymethylglutaryl CoA + 2 Nicotinamide adenine dinucleotide phosphate reduced  (cytosol)
   Genes: COBRAProtein223 [lp_0447]

Subsystem: Sterol Biosynthesis